# Metabolic pathways - Spirosoma radiotolerans (part 4 of 8)
KEGG pathway srd01100
Organism: Spirosoma radiotolerans (Prokaryotes > Bacteria > Bacteroidota > Spirosoma)
Projected from a reference pathway through KEGG orthologs, so not all of it need apply to this organism.
Only part of this genome's gene assignments is listed here.

## C5 isoprenoid biosynthesis, non-mevalonate pathway (module M00096, partly present)
(3) 2-C-Methyl-D-erythritol 4-phosphate <=> 4-(Cytidine 5'-diphospho)-2-C-methyl-D-erythritol. 2-C-Methyl-D-erythritol 4-phosphate + CTP <=> 4-(Cytidine 5'-diphospho)-2-C-methyl-D-erythritol + Diphosphate (R05633, EC 2.7.7.60). Catalysed by 2-C-methyl-D-erythritol 4-phosphate cytidylyltransferase: SD10_07225.
(4) 4-(Cytidine 5'-diphospho)-2-C-methyl-D-erythritol <=> 2-Phospho-4-(cytidine 5'-diphospho)-2-C-methyl-D-erythritol. 4-(Cytidine 5'-diphospho)-2-C-methyl-D-erythritol + ATP <=> 2-Phospho-4-(cytidine 5'-diphospho)-2-C-methyl-D-erythritol + ADP (R05634, EC 2.7.1.148). Catalysed by 4-diphosphocytidyl-2-C-methyl-D-erythritol kinase: SD10_00470.
(5) 2-Phospho-4-(cytidine 5'-diphospho)-2-C-methyl-D-erythritol <=> 2-C-Methyl-D-erythritol 2,4-cyclodiphosphate. 2-Phospho-4-(cytidine 5'-diphospho)-2-C-methyl-D-erythritol <=> 2-C-Methyl-D-erythritol 2,4-cyclodiphosphate + CMP (R05637, EC 4.6.1.12). Catalysed by 2-C-methyl-D-erythritol 2,4-cyclodiphosphate synthase: SD10_03660.
(6) 2-C-Methyl-D-erythritol 2,4-cyclodiphosphate <=> 1-Hydroxy-2-methyl-2-butenyl 4-diphosphate. 2-C-Methyl-D-erythritol 2,4-cyclodiphosphate + 2 Reduced ferredoxin <=> 1-Hydroxy-2-methyl-2-butenyl 4-diphosphate + H2O + 2 Oxidized ferredoxin (R08689, EC 1.17.7.1). Catalysed by (E)-4-hydroxy-3-methylbut-2-enyl-diphosphate synthase: SD10_16335. Alternatively: 1-Hydroxy-2-methyl-2-butenyl 4-diphosphate + H2O + Oxidized flavodoxin <=> 2-C-Methyl-D-erythritol 2,4-cyclodiphosphate + Reduced flavodoxin (R10859, EC 1.17.7.3). Catalysed by (E)-4-hydroxy-3-methylbut-2-enyl-diphosphate synthase: SD10_16335.
(7) 1-Hydroxy-2-methyl-2-butenyl 4-diphosphate <=> Isopentenyl diphosphate. 1-Hydroxy-2-methyl-2-butenyl 4-diphosphate + 2 Reduced ferredoxin + 2 H+ <=> Isopentenyl diphosphate + 2 Oxidized ferredoxin + H2O (R05884, EC 1.17.7.4). Catalysed by 4-hydroxy-3-methylbut-2-en-1-yl diphosphate reductase: SD10_07870, SD10_25875.
(8) Isopentenyl diphosphate <=> Dimethylallyl diphosphate. Reaction R01123.

## Pimeloyl-ACP biosynthesis, BioC-BioH pathway, malonyl-ACP => pimeloyl-ACP (module M00572, partly present)
(1) Malonyl-[acyl-carrier protein] <=> Malonyl-[acp] methyl ester. Reaction R09543.
(2) Malonyl-[acp] methyl ester <=> 3-Ketoglutaryl-[acp] methyl ester. Malonyl-[acp] methyl ester + Malonyl-[acyl-carrier protein] <=> 3-Ketoglutaryl-[acp] methyl ester + CO2 + Acyl-carrier protein (R10115, EC 2.3.1.179). Catalysed by 3-oxoacyl-[acyl-carrier-protein] synthase II: SD10_02405, SD10_17185, SD10_27935.
(3) 3-Ketoglutaryl-[acp] methyl ester <=> 3-Hydroxyglutaryl-[acp] methyl ester. 3-Ketoglutaryl-[acp] methyl ester + NADPH + H+ <=> 3-Hydroxyglutaryl-[acp] methyl ester + NADP+ (R10116, EC 1.1.1.100). Catalysed by 3-oxoacyl-[acyl-carrier protein] reductase: SD10_02005, SD10_05770, SD10_14925, SD10_16300, SD10_19665, SD10_23560, SD10_25040.
(4) 3-Hydroxyglutaryl-[acp] methyl ester <=> Enoylglutaryl-[acp] methyl ester. 3-Hydroxyglutaryl-[acp] methyl ester <=> Enoylglutaryl-[acp] methyl ester + H2O (R10117, EC 4.2.1.59). Catalysed by 3-hydroxyacyl-[acyl-carrier-protein] dehydratase: SD10_17180.
(5) Enoylglutaryl-[acp] methyl ester <=> Glutaryl-[acp] methyl ester. Enoylglutaryl-[acp] methyl ester + NADPH + H+ <=> Glutaryl-[acp] methyl ester + NADP+ (R10118, EC 1.3.1.10). Catalysed by enoyl-[acyl-carrier protein] reductase I: SD10_23470.
(6) Glutaryl-[acp] methyl ester <=> 3-Ketopimeloyl-[acp] methyl ester. Glutaryl-[acp] methyl ester + Malonyl-[acyl-carrier protein] <=> 3-Ketopimeloyl-[acp] methyl ester + CO2 + Acyl-carrier protein (R10119, EC 2.3.1.179). Catalysed by 3-oxoacyl-[acyl-carrier-protein] synthase II: SD10_02405, SD10_17185, SD10_27935.
(7) 3-Ketopimeloyl-[acp] methyl ester <=> 3-Hydroxypimeloyl-[acp] methyl ester. 3-Ketopimeloyl-[acp] methyl ester + NADPH + H+ <=> 3-Hydroxypimeloyl-[acp] methyl ester + NADP+ (R10120, EC 1.1.1.100). Catalysed by 3-oxoacyl-[acyl-carrier protein] reductase: SD10_02005, SD10_05770, SD10_14925, SD10_16300, SD10_19665, SD10_23560, SD10_25040.
(8) 3-Hydroxypimeloyl-[acp] methyl ester <=> Enoylpimeloyl-[acp] methyl ester. 3-Hydroxypimeloyl-[acp] methyl ester <=> Enoylpimeloyl-[acp] methyl ester + H2O (R10121, EC 4.2.1.59). Catalysed by 3-hydroxyacyl-[acyl-carrier-protein] dehydratase: SD10_17180.
(9) Enoylpimeloyl-[acp] methyl ester <=> Pimeloyl-[acyl-carrier protein] methyl ester. Enoylpimeloyl-[acp] methyl ester + NADPH + H+ <=> Pimeloyl-[acyl-carrier protein] methyl ester + NADP+ (R10122, EC 1.3.1.10). Catalysed by enoyl-[acyl-carrier protein] reductase I: SD10_23470.
(10) Pimeloyl-[acyl-carrier protein] methyl ester <=> Pimeloyl-[acyl-carrier protein]. Reaction R09725.

## Heme biosynthesis, bacteria, glutamyl-tRNA => coproporphyrin III => heme (module M00926, partly present)
(1) L-Glutamyl-tRNA(Glu) <=> (S)-4-Amino-5-oxopentanoate. Reaction R04109 (SD10_20035), as in step 2 of module M00121.
(2) (S)-4-Amino-5-oxopentanoate <=> 5-Aminolevulinate. Reaction R02272 (SD10_12280), as in step 3 of module M00121.
(3) 5-Aminolevulinate <=> Porphobilinogen. Reaction R00036 (SD10_25995), as in step 4 of module M00121.
(4) Porphobilinogen <=> Hydroxymethylbilane. Reaction R00084 (SD10_00215), as in step 5 of module M00121.
(5) Hydroxymethylbilane <=> Uroporphyrinogen III. Reaction R03165 (SD10_17335), as in step 6 of module M00121.
(6) Uroporphyrinogen III <=> Coproporphyrinogen III. Reaction R03197 (hemE), as in step 7 of module M00121.
(7) Coproporphyrinogen III <=> Coproporphyrin III. Coproporphyrinogen III + 3 Oxygen <=> Coproporphyrin III + 3 Hydrogen peroxide (R04178, EC 1.3.3.15). Catalysed by protoporphyrinogen/coproporphyrinogen III oxidase: SD10_01170.
(8) Coproporphyrin III <=> Fe-coproporphyrin III. Fe-coproporphyrin III + 2 H+ <=> Coproporphyrin III + Fe2+ (R11329, EC 4.99.1.9). Catalysed by protoporphyrin/coproporphyrin ferrochelatase: SD10_06475.
(9) Fe-coproporphyrin III <=> Heme. Reaction R11522.

## Siroheme biosynthesis, glutamyl-tRNA => siroheme (module M00846, partly present)
(1) L-Glutamyl-tRNA(Glu) <=> (S)-4-Amino-5-oxopentanoate. Reaction R04109 (SD10_20035), as in step 2 of module M00121.
(2) (S)-4-Amino-5-oxopentanoate <=> 5-Aminolevulinate. Reaction R02272 (SD10_12280), as in step 3 of module M00121.
(3) 5-Aminolevulinate <=> Porphobilinogen. Reaction R00036 (SD10_25995), as in step 4 of module M00121.
(4) Porphobilinogen <=> Hydroxymethylbilane. Reaction R00084 (SD10_00215), as in step 5 of module M00121.
(5) Hydroxymethylbilane <=> Uroporphyrinogen III. Reaction R03165 (SD10_17335), as in step 6 of module M00121.
(6) Uroporphyrinogen III <=> Precorrin 2. 2 S-Adenosyl-L-methionine + Uroporphyrinogen III <=> 2 S-Adenosyl-L-homocysteine + Precorrin 2 (R03194, EC 2.1.1.107). Catalysed by uroporphyrin-III C-methyltransferase: SD10_12405, SD10_27775.
(7) Precorrin 2 <=> Sirohydrochlorin. Precorrin 2 + NAD+ <=> Sirohydrochlorin + NADH + H+ (R03947, EC 1.3.1.76). Catalysed by precorrin-2 dehydrogenase: SD10_05865.
(8) Sirohydrochlorin <=> Siroheme. Reaction R02864.

## Arginine biosynthesis, glutamate => acetylcitrulline => arginine (module M00845, partly present)
(1) L-Glutamate <=> N-Acetyl-L-glutamate. Reaction R00259 (SD10_02025), as in step 1 of module M00028.
(2) N-Acetyl-L-glutamate <=> N-Acetyl-L-glutamate 5-phosphate. Reaction R02649 (SD10_07150), as in step 2 of module M00028.
(3) N-Acetyl-L-glutamate 5-phosphate <=> N-Acetyl-L-glutamate 5-semialdehyde. Reaction R03443 (SD10_18290), as in step 3 of module M00028.
(4) N-Acetyl-L-glutamate 5-semialdehyde <=> N-Acetylornithine. Reaction R02283 (SD10_07135), as in step 4 of module M00028.
(5) N-Acetylornithine + Carbamoyl phosphate <=> N-Acetyl-L-citrulline. Reaction R07245.
(6) N-Acetyl-L-citrulline <=> L-Citrulline. N-Acetyl-L-citrulline + H2O <=> Acetate + L-Citrulline (R09107, EC 3.5.1.16). Catalysed by acetylornithine deacetylase: SD10_04850.
(7) L-Citrulline + L-Aspartate <=> N-(L-Arginino)succinate. ATP + L-Citrulline + L-Aspartate <=> AMP + Diphosphate + N-(L-Arginino)succinate (R01954, EC 6.3.4.5). Catalysed by argininosuccinate synthase: SD10_18300.
(8) N-(L-Arginino)succinate <=> L-Arginine + Fumarate. N-(L-Arginino)succinate <=> Fumarate + L-Arginine (R01086, EC 4.3.2.1). Catalysed by argininosuccinate lyase: SD10_05380.

## De novo pyrimidine biosynthesis, glutamine (+ PRPP) => UMP (module M00051, partly present)
(1) L-Glutamine <=> Carbamoyl phosphate. 2 ATP + L-Glutamine + HCO3- + H2O <=> 2 ADP + Orthophosphate + L-Glutamate + Carbamoyl phosphate (R00575, EC 6.3.5.5). Catalysed by carbamoyl-phosphate synthase small subunit: SD10_25400.
(2) Carbamoyl phosphate <=> N-Carbamoyl-L-aspartate. Carbamoyl phosphate + L-Aspartate <=> Orthophosphate + N-Carbamoyl-L-aspartate (R01397, EC 2.1.3.2). Catalysed by aspartate carbamoyltransferase catalytic subunit: SD10_05295.
(3) N-Carbamoyl-L-aspartate <=> (S)-Dihydroorotate. (S)-Dihydroorotate + H2O <=> N-Carbamoyl-L-aspartate (R01993, EC 3.5.2.3). Catalysed by dihydroorotase: SD10_03575, SD10_04235, SD10_04255, SD10_25980, SD10_28295.
(4) (S)-Dihydroorotate <=> Orotate. (S)-Dihydroorotate + Quinone <=> Orotate + Hydroquinone (R01868, EC 1.3.5.2). Catalysed by dihydroorotate dehydrogenase: SD10_24990.
(5) Orotate + 5-Phospho-alpha-D-ribose 1-diphosphate <=> Orotidine 5'-phosphate. Orotidine 5'-phosphate + Diphosphate <=> Orotate + 5-Phospho-alpha-D-ribose 1-diphosphate (R01870, EC 2.4.2.10). Catalysed by orotate phosphoribosyltransferase: SD10_14200.
(6) Orotidine 5'-phosphate <=> UMP. Orotidine 5'-phosphate <=> UMP + CO2 (R00965, EC 4.1.1.23). Catalysed by orotidine-5'-phosphate decarboxylase: SD10_05570.

## Leucine degradation, leucine => acetoacetate + acetyl-CoA (module M00036, partly present)
(1) L-Leucine <=> 4-Methyl-2-oxopentanoate. L-Leucine + 2-Oxoglutarate <=> 4-Methyl-2-oxopentanoate + L-Glutamate (R01090, EC 2.6.1.42). Catalysed by branched-chain amino acid aminotransferase: SD10_17895.
(2) 4-Methyl-2-oxopentanoate + Enzyme N6-(lipoyl)lysine => [Dihydrolipoyllysine-residue (2-methylpropanoyl)transferase] S-(3-methylbutanoyl)dihydrolipoyllysine. Reaction R07601 then R07602.
(3) [Dihydrolipoyllysine-residue (2-methylpropanoyl)transferase] S-(3-methylbutanoyl)dihydrolipoyllysine <=> 3-Methylbutanoyl-CoA + Enzyme N6-(dihydrolipoyl)lysine. Reaction R04097.
(4) Enzyme N6-(dihydrolipoyl)lysine <=> Enzyme N6-(lipoyl)lysine. Reaction R07618 (SD10_22845, SD10_25420), as in step 3 of module M00011.
(5) From the product of step 3: 3-Methylbutanoyl-CoA <=> 3-Methylcrotonyl-CoA. 3-Methylbutanoyl-CoA + FAD <=> 3-Methylcrotonyl-CoA + FADH2 (R04095, EC 1.3.8.7). Catalysed by acyl-CoA dehydrogenase: SD10_14305.
(6) 3-Methylcrotonyl-CoA <=> 3-Methylglutaconyl-CoA. ATP + 3-Methylcrotonyl-CoA + HCO3- <=> ADP + Orthophosphate + 3-Methylglutaconyl-CoA (R04138, EC 6.4.1.4). Catalysed by 3-methylcrotonyl-CoA carboxylase beta subunit: SD10_00670.
(7) 3-Methylglutaconyl-CoA <=> (S)-3-Hydroxy-3-methylglutaryl-CoA. (S)-3-Hydroxy-3-methylglutaryl-CoA <=> 3-Methylglutaconyl-CoA + H2O (R02085, EC 4.2.1.18). Catalysed by methylglutaconyl-CoA hydratase: SD10_23785.
(8) (S)-3-Hydroxy-3-methylglutaryl-CoA <=> Acetoacetate. (S)-3-Hydroxy-3-methylglutaryl-CoA <=> Acetyl-CoA + Acetoacetate (R01360, EC 4.1.3.4). Catalysed by hydroxymethylglutaryl-CoA lyase: SD10_17045.

## PreQ1 biosynthesis, GTP => 7-Aminomethyl-7-deazaguanine (module M00988, partly present)
(1) GTP <=> Formamidopyrimidine nucleoside triphosphate. Reaction R00428 (SD10_18210), as in step 1 of module M00126.
(2) Formamidopyrimidine nucleoside triphosphate <=> 2,5-Diaminopyrimidine nucleoside triphosphate. Reaction R05046 (SD10_18210), as in step 2 of module M00126.
(3) 2,5-Diaminopyrimidine nucleoside triphosphate <=> 2,5-Diamino-6-(5'-triphosphoryl-3',4'-trihydroxy-2'-oxopentyl)-amino-4-oxopyrimidine. Reaction R05048 (SD10_18210), as in step 3 of module M00126.
(4) 2,5-Diamino-6-(5'-triphosphoryl-3',4'-trihydroxy-2'-oxopentyl)-amino-4-oxopyrimidine <=> 7,8-Dihydroneopterin 3'-triphosphate. Reaction R04639 (SD10_18210), as in step 4 of module M00126.
(5) 7,8-Dihydroneopterin 3'-triphosphate <=> 6-Carboxy-5,6,7,8-tetrahydropterin. 7,8-Dihydroneopterin 3'-triphosphate + H2O <=> 6-Carboxy-5,6,7,8-tetrahydropterin + Acetaldehyde + Triphosphate (R09959, EC 4.1.2.50). Catalysed by 6-pyruvoyltetrahydropterin/6-carboxytetrahydropterin synthase: SD10_18215, SD10_19315.
(6) 6-Carboxy-5,6,7,8-tetrahydropterin <=> 7-Carboxy-7-carbaguanine. 6-Carboxy-5,6,7,8-tetrahydropterin <=> 7-Carboxy-7-carbaguanine + Ammonia (R10002, EC 4.3.99.3). Catalysed by 7-carboxy-7-deazaguanine synthase: SD10_13475.
(7) 7-Carboxy-7-carbaguanine <=> 7-Cyano-7-carbaguanine. Reaction R09978.
(8) 7-Cyano-7-carbaguanine <=> 7-Aminomethyl-7-carbaguanine. Reaction R07605.

## Shikimate pathway, phosphoenolpyruvate + erythrose-4P => chorismate (module M00022, partly present)
(1) Phosphoenolpyruvate + D-Erythrose 4-phosphate <=> 2-Dehydro-3-deoxy-D-arabino-heptonate 7-phosphate. Reaction R01826.
(2) 2-Dehydro-3-deoxy-D-arabino-heptonate 7-phosphate <=> 3-Dehydroquinate. 2-Dehydro-3-deoxy-D-arabino-heptonate 7-phosphate <=> 3-Dehydroquinate + Orthophosphate (R03083, EC 4.2.3.4). Catalysed by 3-dehydroquinate synthase: SD10_19425, aroB (SD10_20360).
(3) 3-Dehydroquinate <=> 3-Dehydroshikimate. 3-Dehydroquinate <=> 3-Dehydroshikimate + H2O (R03084, EC 4.2.1.10). Catalysed by 3-dehydroquinate dehydratase II: SD10_09690.
(4) 3-Dehydroshikimate <=> Shikimate. Reaction R02413.
(5) Shikimate <=> Shikimate 3-phosphate. ATP + Shikimate <=> ADP + Shikimate 3-phosphate (R02412, EC 2.7.1.71). Catalysed by shikimate kinase: SD10_13130.
(6) Shikimate 3-phosphate <=> 5-O-(1-Carboxyvinyl)-3-phosphoshikimate. Phosphoenolpyruvate + Shikimate 3-phosphate <=> Orthophosphate + 5-O-(1-Carboxyvinyl)-3-phosphoshikimate (R03460, EC 2.5.1.19). Catalysed by 3-phosphoshikimate 1-carboxyvinyltransferase: SD10_15685.
(7) 5-O-(1-Carboxyvinyl)-3-phosphoshikimate <=> Chorismate. 5-O-(1-Carboxyvinyl)-3-phosphoshikimate <=> Chorismate + Orthophosphate (R01714, EC 4.2.3.5). Catalysed by chorismate synthase: SD10_28420.

## Ascorbate biosynthesis, animals, glucose-1P => ascorbate (module M00129, partly present)
(1) D-Glucose 1-phosphate <=> UDP-glucose. Reaction R00289 (SD10_02780), as in step 3 of module M00549.
(2) UDP-glucose <=> UDP-glucuronate. Reaction R00286 (SD10_19610), as in step 1 of module M00999.
(3) UDP-glucuronate <=> beta-D-Glucuronoside. Reaction R01383.
(4) beta-D-Glucuronoside <=> D-Glucuronate. H2O + beta-D-Glucuronoside <=> D-Glucuronate + Alcohol (R01478, EC 3.2.1.31). Catalysed by beta-glucuronidase: SD10_27335.
(5) D-Glucuronate <=> L-Gulonate. Reaction R01481.
(6) L-Gulonate <=> L-Gulono-1,4-lactone. L-Gulono-1,4-lactone + H2O <=> L-Gulonate (R02933, EC 3.1.1.17). Catalysed by gluconolactonase: SD10_10830, SD10_17225, SD10_20445.
(7) L-Gulono-1,4-lactone => Ascorbate. Reaction R03184 then R00647 or R10053.

## Glucuronate degradation, glucuronate => pyruvate + glyceraldehyde-3P (module M00061, partly present)
(1) D-Glucuronate <=> D-Fructuronate (R01482, EC 5.3.1.12). Catalysed by glucuronate isomerase: SD10_06920.
(2) D-Fructuronate <=> D-Mannonate. Reaction R02454.
(3) D-Mannonate <=> 2-Dehydro-3-deoxy-D-gluconate. D-Mannonate <=> 2-Dehydro-3-deoxy-D-gluconate + H2O (R05606, EC 4.2.1.8). Catalysed by mannonate dehydratase: SD10_01475, SD10_19820; mannonate dehydratase: SD10_02950, SD10_04340, SD10_20975.
(4) 2-Dehydro-3-deoxy-D-gluconate <=> 2-Dehydro-3-deoxy-6-phospho-D-gluconate. Reaction R01541 (SD10_06910, SD10_15895), as in step 4 of module M00631.
(5) 2-Dehydro-3-deoxy-6-phospho-D-gluconate <=> Pyruvate + D-Glyceraldehyde 3-phosphate. Reaction R05605 (SD10_04305, SD10_15900), as in step 5 of module M00631.

## Tyrosine degradation, tyrosine => homogentisate (module M00044, partly present)
(1) L-Tyrosine <=> 3-(4-Hydroxyphenyl)pyruvate. L-Tyrosine + 2-Oxoglutarate <=> 3-(4-Hydroxyphenyl)pyruvate + L-Glutamate (R00734, EC 2.6.1.1, 2.6.1.9). Catalysed by aspartate aminotransferase: SD10_23855; histidinol-phosphate aminotransferase: SD10_01250, SD10_13430, SD10_19445.
(2) 3-(4-Hydroxyphenyl)pyruvate <=> Homogentisate. 3-(4-Hydroxyphenyl)pyruvate + Oxygen <=> Homogentisate + CO2 (R02521, EC 1.13.11.27). Catalysed by 4-hydroxyphenylpyruvate dioxygenase: SD10_21705.
(3) Homogentisate <=> 4-Maleylacetoacetate. Homogentisate + Oxygen <=> 4-Maleylacetoacetate (R02519, EC 1.13.11.5). Catalysed by homogentisate 1,2-dioxygenase: SD10_21700.
(4) 4-Maleylacetoacetate <=> 4-Fumarylacetoacetate. Reaction R03181.
(5) 4-Fumarylacetoacetate <=> Acetoacetate + Fumarate. Acetoacetate + Fumarate <=> 4-Fumarylacetoacetate + H2O (R01364, EC 3.7.1.2). Catalysed by fumarylacetoacetase: SD10_21725.

## Galactonate degradation, De Ley-Doudoroff pathway, galactonate => glycerate-3P (module M00552, partly present)
(1) D-Galactonate <=> 2-Dehydro-3-deoxy-D-galactonate. D-Galactonate <=> 2-Dehydro-3-deoxy-D-galactonate + H2O (R03033, EC 4.2.1.6). Catalysed by galactonate dehydratase: SD10_01460, SD10_04335, SD10_04355.
(2) 2-Dehydro-3-deoxy-D-galactonate <=> 2-Dehydro-3-deoxy-6-phospho-D-galactonate. ATP + 2-Dehydro-3-deoxy-D-galactonate <=> ADP + 2-Dehydro-3-deoxy-6-phospho-D-galactonate (R03387, EC 2.7.1.58). Catalysed by 2-dehydro-3-deoxygalactonokinase: SD10_04310.
(3) 2-Dehydro-3-deoxy-6-phospho-D-galactonate <=> D-Glyceraldehyde 3-phosphate. Reaction R01064.
(4) D-Glyceraldehyde 3-phosphate <=> 3-Phospho-D-glyceroyl phosphate. Reaction R01061 (SD10_11495, SD10_12350, SD10_16410), as in step 6 of module M00001.
(5) 3-Phospho-D-glyceroyl phosphate <=> 3-Phospho-D-glycerate. Reaction R01512 (pgk), as in step 7 of module M00001.

## Trehalose biosynthesis, D-glucose-1P => trehalose (module M00565, partly present)
(1) D-Glucose 1-phosphate <=> ADP-glucose. Reaction R00948.
(2) ADP-glucose <=> Amylose. ADP-glucose + Amylose <=> ADP + Amylose (R02421, EC 2.4.1.21). Catalysed by starch synthase: SD10_24065.
(3) Amylose <=> Starch (R02110, EC 2.4.1.18). Catalysed by 1,4-alpha-glucan branching enzyme: SD10_19645.
(4) Starch <=> Maltodextrin. Starch + n H2O <=> (n+1) Maltodextrin (R11261, EC 3.2.1.68). Catalysed by isoamylase: SD10_18900.
(5) Maltodextrin <=> 1-alpha-D-[(1->4)-alpha-D-Glucosyl](n-1)-alpha-D-glucopyranoside. Reaction R01824.
(6) 1-alpha-D-[(1->4)-alpha-D-Glucosyl](n-1)-alpha-D-glucopyranoside <=> alpha,alpha-Trehalose. 1-alpha-D-[(1->4)-alpha-D-Glucosyl](n-1)-alpha-D-glucopyranoside + H2O <=> alpha,alpha-Trehalose + Maltodextrin (R11256, EC 3.2.1.141). Catalysed by maltooligosyltrehalose trehalohydrolase: SD10_01515, SD10_07705.

## Fatty acid biosynthesis, initiation (module M00082, partly present)
(1) Acetyl-CoA <=> Malonyl-CoA. ATP + Acetyl-CoA + HCO3- <=> ADP + Orthophosphate + Malonyl-CoA (R00742, EC 6.4.1.2). Catalysed by acetyl-CoA carboxylase, biotin carboxylase subunit: SD10_26545; acetyl-CoA carboxylase carboxyl transferase subunit alpha: SD10_14490; acetyl-CoA carboxylase carboxyl transferase subunit beta: SD10_23800.
(2) Malonyl-CoA <=> Malonyl-[acyl-carrier protein]. Malonyl-CoA + Acyl-carrier protein <=> CoA + Malonyl-[acyl-carrier protein] (R01626, EC 2.3.1.39). Catalysed by [acyl-carrier-protein] S-malonyltransferase: SD10_00270.
(3) From the substrate of step 1: Acetyl-CoA <=> Acetyl-[acyl-carrier protein]. Reaction R01624.
(4) Acetyl-[acyl-carrier protein] + Malonyl-[acyl-carrier protein] <=> Acetoacetyl-[acp]. Reaction R04355 (SD10_02405, SD10_17185, SD10_27935), as in step 1 of module M00083.
Alternative to steps 3-4: Acetyl-CoA + Malonyl-[acyl-carrier protein] <=> Acetoacetyl-[acp]. Acetyl-CoA + Malonyl-[acyl-carrier protein] <=> Acetoacetyl-[acp] + CoA + CO2 (R10707, EC 2.3.1.180). Catalysed by 3-oxoacyl-[acyl-carrier-protein] synthase III: SD10_00485, SD10_17015, SD10_26560.

## Pyrimidine deoxyribonucleotide biosynthesis, UDP => dTTP (module M00938, partly present)
(1) UDP <=> dUDP. Reaction R02018 (SD10_21530, SD10_00055), as in step 7 of module M00053.
(2) dUDP <=> dUTP. Reaction R02331 (SD10_22875), as in step 8 of module M00053.
(3) dUTP <=> dUMP. Reaction R02100.
(4) dUMP <=> dTMP. dUMP + 5,10-Methylenetetrahydrofolate <=> Dihydrofolate + dTMP (R02101, EC 2.1.1.45). Catalysed by thymidylate synthase: SD10_14895.
(5) dTMP <=> dTDP. Reaction R02094.
(6) dTDP <=> dTTP. ATP + dTDP <=> ADP + dTTP (R02093, EC 2.7.4.6). Catalysed by nucleoside-diphosphate kinase: SD10_22875.

## UDP-MurNAc biosynthesis, Fru-6P => UDP-MurNAc (module M00995, partly present)
(1) D-Fructose 6-phosphate <=> D-Glucosamine 6-phosphate. L-Glutamine + D-Fructose 6-phosphate <=> L-Glutamate + D-Glucosamine 6-phosphate (R00768, EC 2.6.1.16). Catalysed by glutamine---fructose-6-phosphate transaminase (isomerizing): SD10_24070.
(2) D-Glucosamine 6-phosphate <=> alpha-D-Glucosamine 1-phosphate. Reaction R02060.
(3) alpha-D-Glucosamine 1-phosphate <=> N-Acetyl-alpha-D-glucosamine 1-phosphate. Reaction R05332.
(4) N-Acetyl-alpha-D-glucosamine 1-phosphate <=> UDP-N-acetyl-alpha-D-glucosamine. Reaction R00416.
(5) UDP-N-acetyl-alpha-D-glucosamine <=> UDP-N-acetyl-3-(1-carboxyvinyl)-D-glucosamine. Phosphoenolpyruvate + UDP-N-acetyl-alpha-D-glucosamine <=> UDP-N-acetyl-3-(1-carboxyvinyl)-D-glucosamine + Orthophosphate (R00660, EC 2.5.1.7). Catalysed by UDP-N-acetylglucosamine 1-carboxyvinyltransferase: SD10_03360.
(6) UDP-N-acetyl-3-(1-carboxyvinyl)-D-glucosamine <=> UDP-N-acetylmuramate. UDP-N-acetylmuramate + NAD+ <=> UDP-N-acetyl-3-(1-carboxyvinyl)-D-glucosamine + NADH + H+ (R03191, EC 1.3.1.98). Catalysed by UDP-N-acetylmuramate dehydrogenase: SD10_27900. Alternatively: UDP-N-acetylmuramate + NADP+ <=> UDP-N-acetyl-3-(1-carboxyvinyl)-D-glucosamine + NADPH + H+ (R03192, EC 1.3.1.98). Catalysed by UDP-N-acetylmuramate dehydrogenase: SD10_27900.

## Phenylalanine biosynthesis, chorismate => phenylpyruvate => phenylalanine (module M00024, partly present)
(1) Chorismate <=> Prephenate (R01715, EC 5.4.99.5). Catalysed by chorismate mutase: SD10_25520; chorismate mutase / prephenate dehydratase: SD10_08795.
(2) Prephenate <=> Phenylpyruvate. Prephenate <=> Phenylpyruvate + H2O + CO2 (R01373, EC 4.2.1.51). Catalysed by chorismate mutase / prephenate dehydratase: SD10_08795.
(3) Phenylpyruvate <=> L-Phenylalanine. L-Phenylalanine + 2-Oxoglutarate <=> Phenylpyruvate + L-Glutamate (R00694, EC 2.6.1.1, 2.6.1.9). Catalysed by aspartate aminotransferase: SD10_23855; histidinol-phosphate aminotransferase: SD10_01250, SD10_13430, SD10_19445.

## Coenzyme M biosynthesis (module M00358, partly present)
(1) Phosphoenolpyruvate <=> (2R)-O-Phospho-3-sulfolactate. (2R)-O-Phospho-3-sulfolactate <=> Sulfite + Phosphoenolpyruvate (R07476, EC 4.4.1.19). Catalysed by phosphosulfolactate synthase: SD10_06655.
(2) (2R)-O-Phospho-3-sulfolactate <=> (2R)-3-Sulfolactate. (2R)-O-Phospho-3-sulfolactate + H2O <=> (2R)-3-Sulfolactate + Orthophosphate (R05789, EC 3.1.3.71). Catalysed by 2-phosphosulfolactate phosphatase: SD10_23910.
(3) (2R)-3-Sulfolactate <=> 3-Sulfopyruvate. (2R)-3-Sulfolactate + NAD+ <=> 3-Sulfopyruvate + NADH + H+ (R07136, EC 1.1.1.37). Catalysed by malate dehydrogenase: SD10_24280.
(4) 3-Sulfopyruvate <=> Sulfoacetaldehyde. Reaction R05774.
(5) Sulfoacetaldehyde <=> Coenzyme M. Reaction R09153.

## C10-C20 isoprenoid biosynthesis, bacteria (module M00364, partly present)
(1) Dimethylallyl diphosphate + Isopentenyl diphosphate <=> Geranyl diphosphate. Dimethylallyl diphosphate + Isopentenyl diphosphate <=> Diphosphate + Geranyl diphosphate (R01658, EC 2.5.1.1). Catalysed by geranylgeranyl diphosphate synthase, type II: SD10_25450.
(2) Geranyl diphosphate + Isopentenyl diphosphate <=> trans,trans-Farnesyl diphosphate. Geranyl diphosphate + Isopentenyl diphosphate <=> Diphosphate + trans,trans-Farnesyl diphosphate (R02003, EC 2.5.1.10). Catalysed by geranylgeranyl diphosphate synthase, type II: SD10_25450.
(3) trans,trans-Farnesyl diphosphate + Isopentenyl diphosphate <=> Geranylgeranyl diphosphate. trans,trans-Farnesyl diphosphate + Isopentenyl diphosphate <=> Diphosphate + Geranylgeranyl diphosphate (R02061, EC 2.5.1.29). Catalysed by geranylgeranyl diphosphate synthase, type II: SD10_25450.

## Methionine degradation (module M00035, partly present)
(1) L-Methionine <=> S-Adenosyl-L-methionine. Orthophosphate + Diphosphate + S-Adenosyl-L-methionine <=> ATP + L-Methionine + H2O (R00177, EC 2.5.1.6). Catalysed by S-adenosylmethionine synthetase: SD10_05630.
(2) S-Adenosyl-L-methionine <=> S-Adenosyl-L-homocysteine. Reaction R04858.
(3) S-Adenosyl-L-homocysteine <=> L-Homocysteine. S-Adenosyl-L-homocysteine + H2O <=> Adenosine + L-Homocysteine (R00192, EC 3.13.2.1). Catalysed by adenosylhomocysteinase: SD10_23755.
(4) L-Serine + L-Homocysteine <=> L-Cystathionine. Reaction R01290 (SD10_25125), as in step 1 of module M00338.

## C1-unit interconversion, prokaryotes (module M00140, partly present)
(1) Tetrahydrofolate <=> 5,10-Methylenetetrahydrofolate. 5,10-Methylenetetrahydrofolate + Glycine + H2O <=> Tetrahydrofolate + L-Serine (R00945, EC 2.1.2.1). Catalysed by glycine hydroxymethyltransferase: glyA (SD10_00370).
(2) 5,10-Methylenetetrahydrofolate <=> 5,10-Methenyltetrahydrofolate. 5,10-Methylenetetrahydrofolate + NADP+ <=> 5,10-Methenyltetrahydrofolate + NADPH (R01220, EC 1.5.1.5). Catalysed by methylenetetrahydrofolate dehydrogenase (NADP+) / methenyltetrahydrofolate cyclohydrolase: SD10_13750.
(3) 5,10-Methenyltetrahydrofolate <=> 10-Formyltetrahydrofolate. 5,10-Methenyltetrahydrofolate + H2O <=> 10-Formyltetrahydrofolate + H+ (R01655, EC 3.5.4.9). Catalysed by methylenetetrahydrofolate dehydrogenase (NADP+) / methenyltetrahydrofolate cyclohydrolase: SD10_13750.
(4) 10-Formyltetrahydrofolate <=> Tetrahydrofolate. Reaction R00943.

## Propanoyl-CoA metabolism, propanoyl-CoA => succinyl-CoA (module M00741, partly present)
(1) Propanoyl-CoA <=> (S)-Methylmalonyl-CoA. ATP + Propanoyl-CoA + HCO3- <=> ADP + Orthophosphate + (S)-Methylmalonyl-CoA (R01859, EC 6.4.1.3). Catalysed by propionyl-CoA carboxylase beta subunit: SD10_10495.
(2) (S)-Methylmalonyl-CoA <=> (R)-Methylmalonyl-CoA. (R)-Methylmalonyl-CoA <=> (S)-Methylmalonyl-CoA (R02765, EC 5.1.99.1). Catalysed by methylmalonyl-CoA/ethylmalonyl-CoA epimerase: SD10_25140.
(3) (R)-Methylmalonyl-CoA <=> Succinyl-CoA (R00833, EC 5.4.99.2). Catalysed by methylmalonyl-CoA mutase: SD10_03615, SD10_03620.

## Assimilatory sulfate reduction, sulfate => H2S (module M00176, partly present)
(1) Sulfate <=> Adenylyl sulfate. ATP + Sulfate <=> Diphosphate + Adenylyl sulfate (R00529, EC 2.7.7.4). Catalysed by sulfate adenylyltransferase subunit 1: SD10_10995; sulfate adenylyltransferase subunit 2: SD10_11000.
(2) Adenylyl sulfate <=> 3'-Phosphoadenylyl sulfate. Reaction R00509.
(3) 3'-Phosphoadenylyl sulfate <=> Sulfite. Thioredoxin + 3'-Phosphoadenylyl sulfate <=> Thioredoxin disulfide + Sulfite + Adenosine 3',5'-bisphosphate (R02021, EC 1.8.4.8). Catalysed by phosphoadenosine phosphosulfate reductase: SD10_11005.
(4) Sulfite <=> Hydrogen sulfide. Hydrogen sulfide + 6 Oxidized ferredoxin + 3 H2O <=> Sulfite + 6 Reduced ferredoxin + 6 H+ (R00859, EC 1.8.7.1). Catalysed by sulfite reductase (ferredoxin): SD10_12400.

## Galactose degradation, Leloir pathway, galactose => alpha-D-glucose-1P (module M00632, partly present)
(1) D-Galactose <=> alpha-D-Galactose (R10619, EC 5.1.3.3). Catalysed by aldose 1-epimerase: SD10_15935, SD10_17110.
(2) alpha-D-Galactose <=> alpha-D-Galactose 1-phosphate. ATP + alpha-D-Galactose <=> ADP + alpha-D-Galactose 1-phosphate (R01092, EC 2.7.1.6). Catalysed by galactokinase: SD10_17060, SD10_18235.
(3) alpha-D-Galactose 1-phosphate + UDP-glucose <=> UDP-alpha-D-galactose + D-Glucose 1-phosphate. Reaction R00955.
(4) UDP-alpha-D-galactose <=> UDP-glucose. Reaction R00291 (SD10_20540, SD10_25075), as in step 1 of module M01004.

## Leucine biosynthesis, 2-oxoisovalerate => 2-oxoisocaproate (module M00432, partly present)
(1) 3-Methyl-2-oxobutanoic acid + Acetyl-CoA <=> alpha-Isopropylmalate. Reaction R01213.
(2) alpha-Isopropylmalate => (2R,3S)-3-Isopropylmalate. alpha-Isopropylmalate <=> 2-Isopropylmaleate + H2O (R03968, EC 4.2.1.33). Catalysed by 3-isopropylmalate/(R)-2-methylmalate dehydratase large subunit: SD10_23405; 3-isopropylmalate/(R)-2-methylmalate dehydratase small subunit: SD10_23410. Then: (2R,3S)-3-Isopropylmalate <=> 2-Isopropylmaleate + H2O (R04001, EC 4.2.1.33). Catalysed by 3-isopropylmalate/(R)-2-methylmalate dehydratase large subunit: SD10_23405; 3-isopropylmalate/(R)-2-methylmalate dehydratase small subunit: SD10_23410.
